Pathway: Vitamin B6 metabolism - Bacillus thuringiensis YWC2-8
KEGG pathway bthy00750
Organism: Bacillus thuringiensis YWC2-8 (Prokaryotes > Bacteria > Bacilli > Bacillus)
Genes are placed on KEGG's reference pathway by orthology. The organism may not use every step.
Only part of this genome's gene assignments is listed here.
Class: Metabolism > Metabolism of cofactors and vitamins

Reactions:
- 2-Oxo-3-hydroxy-4-phosphobutanoate <=> O-Phospho-4-hydroxy-L-threonine. O-Phospho-4-hydroxy-L-threonine + 2-Oxoglutarate <=> 2-Oxo-3-hydroxy-4-phosphobutanoate + L-Glutamate (R05085, EC 2.6.1.52). Catalysed by phosphoserine aminotransferase: AQ980_17290.
- D-Ribose 5-phosphate + D-Glyceraldehyde 3-phosphate + L-Glutamine => Pyridoxal phosphate. D-Ribose 5-phosphate + D-Glyceraldehyde 3-phosphate + L-Glutamine <=> Pyridoxal phosphate + L-Glutamate + 3 H2O + Orthophosphate (R10089, EC 4.3.3.6). Catalysed by pyridoxal 5'-phosphate synthase pdxT subunit: AQ980_01735.
- O-Phospho-4-hydroxy-L-threonine => 4-Hydroxy-L-threonine. O-Phospho-4-hydroxy-L-threonine + H2O <=> 4-Hydroxy-L-threonine + Orthophosphate (R05086, EC 4.2.3.1). Catalysed by threonine synthase: AQ980_20350.
